717960.3 (emmamglass/PATHGENN): Alanine, aspartate and glutamate metabolism
Organism: Faecalitalea cylindroides T2-87
14 reactions and 25 genes.
The model file names no subsystems; reactions are grouped by the subsystem or pathway that their identifiers have in BiGG, VMH, KEGG or MetaCyc, so a group may be only a fragment of its pathway.
Gene identifiers with a prefix, such as avc:NCTC10951_01568, appear to be sequence matches in KEGG and can belong to other species.

reaction | equation | compartment | EC | gene rule | PMID
L-Alanine:NAD+ oxidoreductase (deaminating) | H2O + NAD + L-Alanine ⇌ Pyruvate + NADH + NH3 + H+ | cytosol | 1.4.1.1 | avc:NCTC10951_01568 | -
2-Oxosuccinamate amidohydrolase | 2-Oxosuccinamate + H2O ⇌ NH3 + Oxaloacetate | cytosol | 3.5.1.-, 3.5.1.3 | euc:EC1_16460 | -
2-oxoglutarate-glutamate aminotransferase | L-Aspartate + 2-Oxoglutarate ⇌ Oxaloacetate + L-Glutamate | cytosol | 2.6.1.1 | agl:PYTT_2265 or tte:TTE1368 | -
Glucosamine--Fructose-6-Phosphate Aminotransferase (Isomerizing) | L-Glutamine + D-fructose-6-phosphate ⇌ D-Glucosamine phosphate + L-Glutamate | cytosol | 2.6.1.16 | fro:AALO17_27680 | -
Glutamate Dehydrogenase 2 | H2O + NADP + L-Glutamate ⇌ NADPH + NH3 + 2-Oxoglutarate + H+ | cytosol | 1.4.1.3, 1.4.1.4 | euc:EC1_02850 or dori:FH5T_11755 or euc:EC1_02130 or euc:EC1_12750 or euc:EC1_12740 or abat:CFX1CAM_1628 or aarg:Aargi30884_05840 | -
2-Oxoglutaramate amidohydrolase | 2-Oxoglutaramate + H2O ⇌ NH3 + 2-Oxoglutarate | cytosol | 3.5.1.-, 3.5.1.111, 3.5.1.3 | euc:EC1_16460 | -
GOGAT | NADP + 2 L-Glutamate ⇌ NADPH + 2-Oxoglutarate + L-Glutamine + H+ | cytosol | 1.4.1.13 | dori:FH5T_11755 or euc:EC1_02130 or euc:EC1_12750 or euc:EC1_12740 or abat:CFX1CAM_1628 or aarg:Aargi30884_05840 | -
GLUN | H2O + L-Glutamine → NH3 + L-Glutamate | cytosol | 3.5.1.2, 3.5.1.38, 6.3.5.4 | cia:BEN51_06965 or euc:EC1_12630 or fro:AALO17_01600 or euc:EC1_01150 | -
Glutamate-Ammonia Ligase | ATP + NH3 + L-Glutamate → ADP + Phosphate + L-Glutamine + H+ | cytosol | 6.3.1.2 | euc:EC1_12670 or euc:EC1_02230 or fro:AALO17_12980 | -
AS | H2O + ATP + L-Aspartate + L-Glutamine → PPi + AMP + L-Glutamate + 2 H+ + L-Asparagine | cytosol | 6.3.5.4 | euc:EC1_12710 | -
ASNN | L-Asparagine + H2O → NH3 + L-Aspartate | cytosol | 3.5.1.1, 3.5.1.38 | euc:EC1_07950 or ftn:FTN_0588 | -
L-Aspartate:ammonia ligase (AMP-forming) | ATP + NH3 + L-Aspartate → PPi + AMP + 2 H+ + L-Asparagine | cytosol | 6.3.1.1, 6.3.5.4 | euc:EC1_16070 | -
L-ASPARTATE-OXIDASE-RXN | H2O + O2 + L-Aspartate → NH3 + H2O2 + Oxaloacetate | cytosol | 1.4.3.16, 1.4.3.2 | euc:EC1_17560 | -
2-(Nomega-L-arginino)succinate arginine-lyase (fumarate-forming) | L-Argininosuccinate ⇌ L-Arginine + Fumarate | cytosol | 4.3.2.1 | rsq:Rsph17025_3642 | -